D-Glutamine and D-glutamate metabolism in Listeria monocytogenes SLCC2372
Subsystem of Path2Models BMID000000142581, a genome-scale metabolic model of Listeria monocytogenes SLCC2372. It holds 6 reactions and 8 genes.
The model assigns no subsystems; reactions are grouped by the KEGG pathway of their KEGG reaction, so a group may be only a fragment of its pathway. Arrows are two-way because the pipeline did not curate directions.

1. UDP-N-acetylmuramoyl-L-alanine:D-glutamate ligase(ADP-forming), EC 6.3.2.9
   H(+) + ADP + phosphate + UDP-N-acetylmuramoyl-L-alanyl-D-glutamate(4-) <-> UDP-N-acetylmuramoyl-L-alaninate(3-) + ATP + D-glutamate  (intracellular)
   Genes: LMOSLCC2372_2103

2. glutamate racemase, EC 5.1.1.3
   L-glutamate <-> D-glutamate  (intracellular)
   Genes: LMOSLCC2372_1233

3. UDP-N-acetylmuramate:L-alanine ligase (ADP-forming), EC 6.3.2.8
   H(+) + UDP-N-acetylmuramoyl-L-alaninate(3-) + ADP + phosphate <-> ATP + L-alanine zwitterion + UDP-N-acetyl-alpha-D-muramate  (intracellular)
   Genes: LMOSLCC2372_1670

4. L-Glutamine amidohydrolase, EC 1.4.1.13, 1.4.7.1, 3.5.1.2, 3.5.1.38, 4.3.3.6, 6.3.5.4, 6.3.5.5
   H2O + L-glutamine zwitterion <-> NH4(+) + L-glutamate  (intracellular)
   Genes: LMOSLCC2372_1360

5. L-Glutamate:NADP+ oxidoreductase (deaminating), EC 1.4.1.13, 1.4.1.2, 1.4.1.3, 1.4.1.4
   H2O + NADP(+) + L-glutamate <-> H(+) + NH4(+) + 2-oxoglutarate + NADPH  (intracellular)
   Genes: LMOSLCC2372_0569 or LMOSLCC2372_1799 or LMOSLCC2372_1800 or LMOSLCC2372_1963

6. L-glutamate:NAD+ oxidoreductase (deaminating), EC 1.4.1.2, 1.4.1.3, 1.4.1.4
   H2O + NAD(+) + L-glutamate <-> H(+) + NADH(2-) + NH4(+) + 2-oxoglutarate  (intracellular)
   Genes: LMOSLCC2372_0569 or LMOSLCC2372_1799 or LMOSLCC2372_1800 or LMOSLCC2372_1963

Genes: LMOSLCC2372_0569, LMOSLCC2372_1799, LMOSLCC2372_1800, LMOSLCC2372_1963, LMOSLCC2372_1670, LMOSLCC2372_2103, LMOSLCC2372_1233, LMOSLCC2372_1360